One subsystem of AGORA2 Staphylococcus aureus M1510, a genome-scale metabolic model of Staphylococcus aureus M1510, version 2.01: 6 reactions and 4 genes.

- L-3-Cyanoalanine + L-glutamate + H+ ⇌ gamma-Glutamyl-beta-cyanoalanine + H2O in the cytosol. (5-Glutamyl)-peptide:amino-acid 5-glutamyltransferase (EC 2.3.2.2), encoded by WWS_RS04940.
- L-3-Cyanoalanine + L-glutamate + 2 H+ → gamma-Glutamyl-3-aminopropiononitrile + CO2 + H2O in the cytosol. (5-Glutamyl)-peptide:amino-acid 5-glutamyltransferase (EC 2.3.2.2), encoded by WWS_RS04940.
- L-cysteinylglycine + H2O → L-cysteine + Glycine in the cytosol. Alanyl Aminopeptidase (Cys-Gly) (EC 3.4.11.1, 3.4.11.2, 3.4.11.23, 3.4.13.-, 3.4.13.18), encoded by WWS_RS13610 or WWS_RS08210 or WWS_RS11705.
- ATP + L-cysteine + L-glutamate → ADP + gamma-L-Glutamyl-L-cysteine + H+ + phosphate in the cytosol. Gamma-Glutamylcysteine Synthetase (EC 6.3.2.2), no gene assigned.
- ATP + gamma-L-Glutamyl-L-cysteine + Glycine → ADP + Reduced glutathione + H+ + phosphate in the cytosol. Glutathione Synthetase (EC 6.3.2.3), no gene assigned.
- L-cysteinylglycine + L-glutamate → Reduced glutathione + H2O in the cytosol. Gamma-glutamyltransferase (EC 2.3.2.2), encoded by WWS_RS04940.

Subsystem: Glutathione metabolism